A KEGG organism pathway
Organism: Yersinia pestis D106004 (Prokaryotes > Bacteria > Enterobacteria > Yersinia)
The steps and any description are KEGG's general ones. This genome's genes are matched to them by orthology.

[Reaction sequence 1]
Step 1: 3,4-Dihydroxyphenylacetate => 2-Hydroxy-5-carboxymethylmuconate semialdehyde. 3,4-Dihydroxyphenylacetate + Oxygen <=> 2-Hydroxy-5-carboxymethylmuconate semialdehyde (R03303, EC 1.13.11.15). Catalysed by 3,4-dihydroxyphenylacetate 2,3-dioxygenase: hpaD (YPD4_1562).
Step 2: 2-Hydroxy-5-carboxymethylmuconate semialdehyde => 5-Carboxymethyl-2-hydroxymuconate. 2-Hydroxy-5-carboxymethylmuconate semialdehyde + NAD+ + H2O <=> 5-Carboxymethyl-2-hydroxymuconate + NADH + H+ (R04418, EC 1.2.1.60). Catalysed by 5-carboxymethyl-2-hydroxymuconic-semialdehyde dehydrogenase: hpaE (YPD4_1561).
Step 3: 5-Carboxymethyl-2-hydroxymuconate <=> 5-Carboxy-2-oxohept-3-enedioate (R04379, EC 5.3.3.10). Catalysed by 5-carboxymethyl-2-hydroxymuconate isomerase: hpaF (YPD4_1563).
Step 4: 5-Carboxy-2-oxohept-3-enedioate => 2-Hydroxyhepta-2,4-dienedioate. 5-Carboxy-2-oxohept-3-enedioate <=> 2-Hydroxyhepta-2,4-dienedioate + CO2 (R04380, EC 4.1.1.68). Catalysed by 5-oxopent-3-ene-1,2,5-tricarboxylate decarboxylase / 2-hydroxyhepta-2,4-diene-1,7-dioate isomerase: YPD4_1559, YPD4_1560.
Step 5: 2-Hydroxyhepta-2,4-dienedioate => 2-Oxohept-3-enedioate. 2-Oxohept-3-enedioate <=> 2-Hydroxyhepta-2,4-dienedioate (R04134, EC 5.3.3.-). Catalysed by 5-oxopent-3-ene-1,2,5-tricarboxylate decarboxylase / 2-hydroxyhepta-2,4-diene-1,7-dioate isomerase: YPD4_1559, YPD4_1560.

[Further reactions]
- Acetaldehyde => Acetyl-CoA. Acetaldehyde + CoA + NAD+ <=> Acetyl-CoA + NADH + H+ (R00228, EC 1.2.1.10). Catalysed by acetaldehyde dehydrogenase / alcohol dehydrogenase: YPD4_1917.
- 2-Carboxy-2,5-dihydro-5-oxofuran-2-acetate => 2-Oxo-2,3-dihydrofuran-5-acetate. 2-Carboxy-2,5-dihydro-5-oxofuran-2-acetate <=> 2-Oxo-2,3-dihydrofuran-5-acetate + CO2 (R03470, EC 4.1.1.44). Catalysed by 4-carboxymuconolactone decarboxylase: YPD4_1763, YPD4_3123.
- Phenol => 4-Hydroxybenzoate. 4-Hydroxybenzoate <=> Phenol + CO2 (R01238, EC 4.1.1.61). Catalysed by flavin prenyltransferase: ubiX (YPD4_2517).
- 4-Hydroxyphenylacetate => 3,4-Dihydroxyphenylacetate. 4-Hydroxyphenylacetate + Oxygen + NADH + H+ <=> 3,4-Dihydroxyphenylacetate + NAD+ + H2O (R02698, EC 1.14.14.9). Catalysed by 4-hydroxyphenylacetate 3-monooxygenase: hpaB (YPD4_1567); flavin reductase (NADH): hpaC (YPD4_1568).
- 1-Hydroxymethylnaphthalene => 1-Naphthaldehyde. 1-Hydroxymethylnaphthalene + NAD+ <=> 1-Naphthaldehyde + NADH + H+ (R06917, EC 1.1.1.1). Catalysed by S-(hydroxymethyl)glutathione dehydrogenase / alcohol dehydrogenase: adhC (YPD4_1335); acetaldehyde dehydrogenase / alcohol dehydrogenase: YPD4_1917.
- (2-Naphthyl)methanol => 2-Naphthaldehyde. (2-Naphthyl)methanol + NAD+ <=> 2-Naphthaldehyde + NADH + H+ (R06927, EC 1.1.1.1). Catalysed by S-(hydroxymethyl)glutathione dehydrogenase / alcohol dehydrogenase: adhC; acetaldehyde dehydrogenase / alcohol dehydrogenase: YPD4_1917.

This pathway is Degradation of aromatic compounds - Yersinia pestis D106004.
KEGG pathway ypd01220
Class: Pathway map

[Modules complete in this genome]
- Homoprotocatechuate degradation, homoprotocatechuate => 2-oxohept-3-enedioate (M00533)
